Cardiolipin Biosynthesis CL(i-13:0/i-16:0/18:0/a-25:0) (PW602640)

Organism: Bos taurus
Category: Metabolic
Propagated by homology from PW459325

Description:
Cardiolipin (CL) is an important component of the inner mitochondrial membrane where it constitutes about 20% of the total lipid composition. It is essential for the optimal function of numerous enzymes that are involved in mitochondrial energy metabolism (Wikipedia). Cardiolipin biosynthesis occurs mainly in the mitochondria, but there also exists an alternative synthesis route for CDP-diacylglycerol that takes place in the endoplasmic reticulum. This second route may supplement this pathway. All membrane-localized enzymes are coloured dark green in the image. First, dihydroxyacetone phosphate (or glycerone phosphate) from glycolysis is used by the cytosolic enzyme glycerol-3-phosphate dehydrogenase [NAD(+)] to synthesize sn-glycerol 3-phosphate. Second, the mitochondrial outer membrane enzyme glycerol-3-phosphate acyltransferase esterifies an acyl-group to the sn-1 position of sn-glycerol 3-phosphate to form 1-acyl-sn-glycerol 3-phosphate (lysophosphatidic acid or LPA). Third, the enzyme 1-acyl-sn-glycerol-3-phosphate acyltransferase converts LPA into phosphatidic acid (PA or 1,2-diacyl-sn-glycerol 3-phosphate) by esterifying an acyl-group to the sn-2 position of the glycerol backbone. PA is then transferred to the inner mitochondrial membrane to continue cardiolipin synthesis. Fourth, magnesium-dependent phosphatidate cytidylyltransferase catalyzes the conversion of PA into CDP-diacylglycerol. Fifth, CDP-diacylglycerol--glycerol-3-phosphate 3-phosphatidyltransferase synthesizes phosphatidylglycerophosphate (PGP). Sixth, phosphatidylglycerophosphatase and protein-tyrosine phosphatase dephosphorylates PGP to form phosphatidylglycerol (PG). Last, cardiolipin synthase catalyzes the synthesis of cardiolipin by transferring a phosphatidyl group from a second CDP-diacylglycerol to PG. It requires a divalent metal cation cofactor.

Proteins:
Glycerol-3-phosphate dehydrogenase [NAD(+)], cytoplasmic (GPD1, Q5EA88); Glycerol-3-phosphate dehydrogenase [NAD(+)], cytoplasmic (GPD1, Q2HJE6); Phosphatidate cytidylyltransferase 2 (CDS2, A0JNC1); CDP-diacylglycerol--glycerol-3-phosphate 3-phosphatidyltransferase, mitochondrial (PGS1, Q2KJ28); Glycerol-3-phosphate acyltransferase; 1-Acyl-sn-glycerol-3-phosphate acyltransferase epsilon; Phosphatidylglycerophosphatase and protein-tyrosine phosphatase 1; Cardiolipin synthase

Genes in the diagram:
GPAM, AGPAT4, PTPMT1, CRLS1

Metabolites:
CDP-DG(i-13:0/i-16:0); Coenzyme A; Cytidine monophosphate; Cytidine triphosphate; Dihydroxyacetone phosphate; Glycerol 3-phosphate; Hydrogen Ion; Isohexadecanoyl-CoA; Isotridecanoyl-CoA; LysoPA(i-13:0/0:0); NAD; NADH; PA(i-13:0/i-16:0); PG(16:0/16:0); PGP(i-13:0/i-16:0); Phosphate; Pyrophosphate; Water

Reactions among these elements:
1. Dihydroxyacetone phosphate + NADH => Glycerol 3-phosphate + NAD; catalyst: Glycerol-3-phosphate dehydrogenase [NAD(+)], cytoplasmic (GPD1)
2. Isotridecanoyl-CoA + Glycerol 3-phosphate => Coenzyme A + LysoPA(i-13:0/0:0); catalyst: Glycerol-3-phosphate acyltransferase
3. LysoPA(i-13:0/0:0) + Isohexadecanoyl-CoA => PA(i-13:0/i-16:0) + Coenzyme A; catalyst: 1-Acyl-sn-glycerol-3-phosphate acyltransferase epsilon
4. Cytidine triphosphate + PA(i-13:0/i-16:0) => Pyrophosphate + CDP-DG(i-13:0/i-16:0); catalyst: Phosphatidate cytidylyltransferase 2
5. CDP-DG(i-13:0/i-16:0) + Glycerol 3-phosphate => PGP(i-13:0/i-16:0) + Cytidine monophosphate; catalyst: CDP-diacylglycerol--glycerol-3-phosphate 3-phosphatidyltransferase, mitochondrial